Lysine metabolism in Escherichia coli KTE138
Subsystem of AGORA2 Escherichia coli KTE138, a genome-scale metabolic model of Escherichia coli KTE138, version 2.01. It holds 21 reactions and 24 genes.

- N2-Acetyl-L-aminoadipyl-delta-phosphate + NADPH → N2-Acetyl-L-aminoadipate semialdehyde + NADP+ + phosphate in the cytosol. Lysine biosynthesis AAA pathway 2/AcetylCoA to Lysine, encoded by WP_001289162.1 or WP_000799956.1 or WK1_RS04790. MetaNetX MNXR22677.
- H2O + Lysopine + NADP+ ⇌ H+ + L-lysine + NADPH + Pyruvate in the cytosol. N2-(D-1-carboxylethyl)-L-lysine:NADP+ oxidoreductase (L-lysine-forming), encoded by WK1_RS19925 or WP_001295331.1.
- L-lysine ⇌ (3S)-3,6-Diaminohexanoate in the cytosol. Lysine 2,3-aminomutase (EC 5.4.3.2), encoded by WK1_RS01190. MetaNetX MNXR3345.
- H+ + L-lysine → 1,5-Diaminopentane + CO2 in the cytosol. lysine decarboxylase (EC 4.1.1.18), encoded by (WP_001295380.1 or WP_000978651.1) or WK1_RS01265 or WK1_RS20780. MetaNetX MNXR3346.
- 1,5-Diaminopentane + 2-Oxoglutarate → L-glutamate + H2O + H+ + Piperideine in the cytosol. Cadaverine aminotranferase, no gene assigned.
- 5-Aminopentanoate + 2-Oxoglutarate ⇌ L-glutamate + 5-Oxopentanoate in the cytosol. 5-aminopentanoate:2-oxoglutarate aminotransferase (EC 2.6.1.48), no gene assigned. MetaNetX MNXR30727.
- 2-Oxoglutarate + N-Succinyl-LL-2,6-diaminoheptanedioate ⇌ L-glutamate + N-Succinyl-2-L-amino-6-oxoheptanedioate in the cytosol. succinyldiaminopimelate transaminase (EC 2.6.1.17), encoded by 1169388.3.3416_8.peg. MetaNetX MNXR32377.
- H2O + NAD+ + 5-Oxopentanoate ⇌ Glutarate + 2 H+ + NADH in the cytosol. glutarate-semialdehyde:NAD+ oxidoreductase (EC 1.2.1.20), no gene assigned. MetaNetX MNXR4009.
- ATP + CoA + Glutarate → ADP + glutaryl-CoA(5-) + phosphate in the cytosol. glutaryl-CoA synthetase (EC 6.2.1.6), no gene assigned.
- 2 H2O + NAD+ + Piperideine → 5-Aminopentanoate + H+ + NADH in the cytosol. Piperideine dehydrogenase (EC 1.5.1), no gene assigned.
- L-lysine ⇌ D-lysine in the cytosol. Lysine racemase, encoded by WK1_RS10140 or WK1_RS02660.
- D-lysine ⇌ 2,5-Diaminohexanoate in the cytosol. D-2,6-Diaminohexanoic acid 5,6-aminomutase, encoded by WP_000045290.1.
- L-Aspartate 4-semialdehyde + Pyruvate ⇌ 4-hydroxy-tetrahydrodipicolinate + H2O + H+ in the cytosol. 4-hydroxy-tetrahydrodipicolinate synthase, encoded by 1169388.3.2510.peg.
- 4-hydroxy-tetrahydrodipicolinate + H+ + NADH ⇌ H2O + NAD+ + 2,3,4,5-Tetrahydrodipicolinate in the cytosol. 4-hydroxy-tetrahydrodipicolinate reductase, encoded by 1169388.3.22.peg.
- H2O + Succinyl-CoA + 2,3,4,5-Tetrahydrodipicolinate → CoA + N-Succinyl-2-L-amino-6-oxoheptanedioate in the cytosol. tetrahydrodipicolinate succinylase (EC 2.3.1.117), encoded by 1169388.3.163.peg. MetaNetX MNXR5036.
- H2O + N6-Acetyl-LL-2,6-diaminoheptanedioate ⇌ LL-2,6-Diaminoheptanedioate + Acetate in the cytosol. N-acetyl-L,L-diaminopimelate deacetylase (EC 3.5.1.47), encoded by 1169388.3.3904_17.peg. MetaNetX MNXR6536.
- LL-2,6-Diaminoheptanedioate ⇌ meso-2,6-Diaminoheptanedioate in the cytosol. diaminopimelate epimerase (EC 5.1.1.7), encoded by WK1_RS02830 or WP_001160654.1. MetaNetX MNXR1432.
- meso-2,6-Diaminoheptanedioate + H+ → CO2 + L-lysine in the cytosol. diaminopimelate decarboxylase (EC 4.1.1.20), encoded by 1169388.3.2203_21.peg or 1169388.3.3917_22.peg. MetaNetX MNXR1430.
- S-Adenosyl-L-methionine + Peptidyl-L-lysine → Protein N6-Methyl-L-Lysine + S-Adenosyl-L-homocysteine in the cytosol. HMR 6975 (EC 2.1.1.43), encoded by WK1_RS10645. Rhea 51739; KEGG R03875.
- Protein N6-Methyl-L-Lysine + S-Adenosyl-L-methionine → Protein N6,N6-dimethyl-L-lysine + S-Adenosyl-L-homocysteine in the cytosol. S-Adenosyl-L-Methionine:Cytochrome-C-L-Lysine N6-Methyltransferase (EC 2.1.1.43), encoded by WK1_RS10645. Rhea 54199; KEGG R04866.
- H2O + N-Succinyl-LL-2,6-diaminoheptanedioate → LL-2,6-Diaminoheptanedioate + Succinate in the cytosol. succinyl-diaminopimelate desuccinylase (EC 3.5.1.18), encoded by 1169388.3.2502.peg. MetaNetX MNXR4792.